One subsystem of Path2Models BMID000000141747, a genome-scale metabolic model of Prochlorococcus marinus (strain MIT 9301): 1 reaction and 4 genes.
The model assigns no subsystems; reactions are grouped by the KEGG pathway of their KEGG reaction, so a group may be only a fragment of its pathway. Arrows are two-way because the pipeline did not curate directions.

reaction | equation | compartment | EC | gene rule | PMID
Acetyl-CoA:carbon-dioxide ligase (ADP-forming) | H(+) + malonyl-CoA(5-) + ADP + phosphate ⇌ acetyl-CoA(4-) + ATP + bicarbonate | intracellular | 6.4.1.2 | P9301_00261 or P9301_00711 or P9301_05601 or P9301_08451 | -

Subsystem: Tetracycline biosynthesis